AGORA2 Klebsiella pneumoniae subsp pneumoniae KPNIH11: genome-scale metabolic model of Klebsiella pneumoniae subsp pneumoniae KPNIH11 (version 2.01)
AGORA2 reconstructs the metabolism of human-associated microbes: drafts from KBase/ModelSEED refined with the DEMETER pipeline (Heinken et al. 2023, PMID 36658342).

The model has 2590 reactions, 2322 metabolites and 1730 genes. Metabolites by compartment: cytoplasm 1852, extracellular 235, periplasm 235.
Reactions are grouped by the subsystem they have in other AGORA2 strains.

Subsystems (reactions, genes):
- Transport, periplasmatic: 492, 0
- Exchange/demand reaction: 253, 116
- Glycerophospholipid metabolism: 211, 92
- Fatty acid synthesis: 137, 22
- Nucleotide interconversion: 84, 69
- Xenobiotics metabolism: 61, 54
- Arginine and proline metabolism: 46, 96
- Cell wall biosynthesis: 39, 42
- Pyruvate metabolism: 38, 90
- Vitamin B12 metabolism: 38, 35
- Valine, leucine, and isoleucine metabolism: 37, 53
- Glycolysis/gluconeogenesis: 37, 97
- Methionine and cysteine metabolism: 36, 56
- Pentose and glucuronate interconversions: 34, 68
- Respiration: 32, 19
- Pentose phosphate pathway: 31, 63
- Lipopolysaccharide biosynthesis: 30, 32
- Phenylalanine metabolism: 29, 57
- Folate metabolism: 29, 41
- Glycine, serine, alanine, and threonine metabolism: 29, 58
- Fructose and mannose metabolism: 28, 60
- Citric acid cycle: 26, 44
- Starch and sucrose metabolism: 26, 34
- NAD metabolism: 24, 33
- Flavonoid, isoflavonoid, and polyphenol metabolism: 24, 22
- Ubiquinone and other terpenoid-quinone biosynthesis: 23, 17
- Lysine metabolism: 23, 29
- Pyrimidine synthesis: 23, 20
- Tyrosine metabolism: 22, 57
- Fatty acid oxidation: 20, 33
- Glyoxylate and dicarboxylate metabolism: 19, 48
- Biotin metabolism: 19, 17
- Histidine metabolism: 19, 34
- Benzoate degradation: 18, 26
- Pyrimidine catabolism: 18, 26
- Miscellaneous: 18, 43
- Peptide metabolism: 18, 8
- Terpenoid backbone biosynthesis: 18, 17
- Inositol phosphate metabolism: 17, 21
- Tryptophan metabolism: 16, 32
- Aminosugar metabolism: 16, 26
- Vitamin B2 metabolism: 16, 23
- Propanoate metabolism: 15, 42
- Butanoate metabolism: 15, 27
- Vitamin B6 metabolism: 15, 28
- Purine catabolism: 15, 22
- Thiamine metabolism: 15, 24
- Galactose metabolism: 15, 26
- Alanine and aspartate metabolism: 14, 28
- CoA synthesis: 13, 12
- Glutathione metabolism: 13, 27
- Drug metabolism: 13, 4
- Purine synthesis: 13, 14
- Sulfur metabolism: 12, 26
- Sphingolipid metabolism: 12, 14
- Glutamate metabolism: 11, 16
- Fluorobenzoate degradation: 10, 4
- Plant polysaccharide degradation: 10, 9
- N-glycan degradation: 10, 16
- Heme synthesis: 9, 10
- Ascorbate and aldarate metabolism: 8, 18
- Aminobenzoate degradation: 8, 16
- Transport: 8, 0
- Beta-alanine metabolism: 8, 27
- Urea cycle: 8, 18
- Methane metabolism: 7, 10
- Steroid metabolism: 7, 11
- Nucleotide sugar metabolism: 6, 17
- Cholesterol metabolism: 6, 11
- Vitamin A metabolism: 6, 20
- Unassigned: 6, 14
- Others: 5, 11
- O-glycan degradation: 5, 7
- Nitrogen metabolism: 5, 4
- Selenoamino acid metabolism: 5, 8
- Naphthalene degradation: 5, 3
- Nucleotide salvage pathway: 4, 6
- Phenylpropanoid biosynthesis: 4, 2
- Squalene and cholesterol synthesis: 4, 9
- Zeatin biosynthesis: 3, 4
- Tetrahydrobiopterin metabolism: 3, 2
- Bile acid metabolism: 3, 4
- Geraniol degradation: 3, 9
- Fatty acid biosynthesis: 3, 4
- Taurine and hypotaurine metabolism: 3, 7
- ROS detoxification: 3, 6
- Biosynthesis of 12-, 14- and 16-membered macrolides: 2, 1
- Polycyclic aromatic hydrocarbon degradation: 2, 1
- Toluene degradation: 2, 5
- Atrazine degradation: 2, 2
- Oxidative phosphorylation: 2, 5
- Cyanoamino acid metabolism: 2, 5
- Biosynthesis of siderophore group nonribosomal peptides: 2, 5
- Exchange and demand reactions: 2, 0
- Diterpenoid biosynthesis: 2, 1
- tRNA Charging: 2, 3
- Histone phosphorylation: 2, 5
- Limonene and pinene degradation: 2, 3
- CoA catabolism: 2, 5
- Carbon fixation pathways in prokaryotes: 1, 4
- alpha-Linolenic acid metabolism: 1, 1
- Tropane, piperidine and pyridine alkaloid biosynthesis: 1, 1
- Glycine, serine and threonine metabolism: 1, 1
- Phosphonate and phosphinate metabolism: 1, 1
- Ether lipid metabolism: 1, 1
- Stilbene, coumarine and lignin synthesis: 1, 1
- Transport, extracellular: 1, 0
- C5-branched dibasic acid metabolism: 1, 2
- Nicotine degradation: 1, 1
- Heparan sulfate degradation: 1, 3
- Inorganic ion metabolism: 1, 1
- Glycosphingolipid metabolism: 1, 4
- Arachidonic acid metabolism: 1, 3
- Primary amine metabolism: 1, 1
- D-Arginine and D-ornithine metabolism: 1, 2
- Oxalate metabolism: 1, 1
- Aminophosphonate metabolism: 1, 2
- Lipoate metabolism: 1, 3
- Phosphatidylinositol phosphate metabolism: 1, 1
- Carbon fixation in photosynthetic organisms: 1, 1
- Isoquinoline alkaloid biosynthesis: 1, 1
- Bile acid synthesis: 1, 14
- Reactions with no subsystem: 1, 0